Leptolyngbya_sp.O-77 (paromita98/RECONSTRUCTION-OF-GENOME-SCALE-METABOLIC-MODEL): myo-inositol biosynthesis
Organism: an organism or community that the file does not name
7 reactions and 1 gene.

- H2O + Inositol 1-phosphate → Phosphate + L-Inositol in the cytosol. 1D-myo-Inositol 1-phosphate phosphohydrolase (EC 3.1.3.25), encoded by NZ_AP017367_1_2363619_2364395.
- H2O + Inositol 4-phosphate → Phosphate + L-Inositol in the cytosol. 1D-myo-Inositol 4-phosphate phosphohydrolase (EC 3.1.3.25), encoded by NZ_AP017367_1_2363619_2364395.
- H2O + Inositol 3-phosphate → Phosphate + L-Inositol in the cytosol. 1D-myo-Inositol 3-phosphate phosphohydrolase (EC 3.1.3.25), encoded by NZ_AP017367_1_2363619_2364395.
- H2O + myo-Inositol phosphate → Phosphate + L-Inositol in the cytosol. myo-inositol-phosphate phosphohydrolase (EC 3.1.3.25), encoded by NZ_AP017367_1_2363619_2364395.
- H2O + L-myo-Inositol 5-phosphate → Phosphate + H+ + L-Inositol in the cytosol. RXN-10953 (EC 3.1.3.25), encoded by NZ_AP017367_1_2363619_2364395.
- H2O + (1R,2R,3R,4R,5R,6S)-2,3,4,5,6-pentahydroxycyclohexyl phosphate → Phosphate + L-Inositol in the cytosol. RXN-10949 (EC 3.1.3.25), encoded by NZ_AP017367_1_2363619_2364395.
- H2O + D-glucose-6-phosphate → Phosphate + L-Inositol in the cytosol. myo-Inositol Synthesis (EC 3.1.3.25), encoded by NZ_AP017367_1_2363619_2364395.